rosmarinic acid biosynthesis I in Roseicyclus elongatus
Subsystem of Roseibacterium-elongatum (paromita98/RECONSTRUCTION-OF-GENOME-SCALE-METABOLIC-MODEL), a genome-scale metabolic model of Roseicyclus elongatus. It holds 12 reactions and 4 genes.

- 2-Oxoglutarate + L-Tryptophan <=> L-Glutamate + Indolepyruvate in the cytosol. L-Tryptophan:2-oxoglutarate aminotransferase (EC 2.6.1.1, 2.6.1.57, 2.6.1.27), encoded by NZ_CP004372_1_1245888_1247066.
- 2-Oxoglutarate + 5-Hydroxy-L-tryptophan <=> L-Glutamate + 5-Hydroxyindolepyruvate in the cytosol. 5-Hydroxy-L-tryptophan:2-oxoglutarate aminotransferase (EC 2.6.1.1, 2.6.1.57, 2.6.1.27), encoded by NZ_CP004372_1_1245888_1247066.
- NAD + PLCT <=> H+ + NADH + Phenylpyruvate in the cytosol. Phenyllactate:NAD+ oxidoreductase (EC 1.1.1.110, 1.1.1.222), no gene assigned.
- NADP + PLCT <=> H+ + NADPH + Phenylpyruvate in the cytosol. Phenyllactate:NADP+ oxidoreductase (EC 1.1.1.110, 1.1.1.222), no gene assigned.
- ATP + CoA + 4-Coumarate => PPi + H+ + AMP + 4-Coumaroyl-CoA in the cytosol. 4-Coumarate:CoA ligase (AMP-forming) (EC 6.2.1.12), no gene assigned.
- ATP + CoA + Caffeate => PPi + H+ + AMP + Caffeoyl-CoA in the cytosol. Caffeate:CoA ligase (AMP-forming) (EC 6.2.1.12), no gene assigned.
- ATP + CoA + Ferulate => PPi + H+ + AMP + Feruloyl-CoA in the cytosol. Ferulate:CoA ligase (AMP-forming) (EC 6.2.1.34), encoded by NZ_CP004372_1_176562_175000 or NZ_CP004372_1_564909_566279 or NZ_CP004372_1_686528_685026.
- ATP + CoA + Sinapate => PPi + H+ + AMP + Sinapoyl-CoA in the cytosol. Sinapate:CoA ligase (AMP-forming) (EC 6.2.1.12), no gene assigned.
- ATP + CoA + (E)-Cinnamate => PPi + H+ + AMP + Cinnamoyl-CoA in the cytosol. trans-Cinnamate:CoA ligase (AMP-forming) (EC 6.2.1.12), no gene assigned.
- NAD + HPL <=> H+ + NADH + p-hydroxyphenylpyruvate in the cytosol. 4-hydroxyphenyllactate:NAD+ oxidoreductase (EC 1.1.1.110, 1.1.1.222), no gene assigned.
- NADP + HPL <=> H+ + NADPH + p-hydroxyphenylpyruvate in the cytosol. 4-Hydroxyphenyllactate:NADP+ oxidoreductase (EC 1.1.1.110, 1.1.1.222), no gene assigned.
- ATP + CoA + 5-Hydroxyferulate => PPi + AMP + 5-Hydroxyferuloyl-CoA in the cytosol. 4-coumarate:CoA ligase (AMP-forming) (EC 6.2.1.12), no gene assigned.

Genes: NZ_CP004372_1_1245888_1247066, NZ_CP004372_1_176562_175000, NZ_CP004372_1_564909_566279, NZ_CP004372_1_686528_685026